Reactions with no subsystem in Clostridioides difficile 630 (part 1 of 2)
Subsystem of Clostridium difficile 630 (csbl/Jenior_CdifficileGENRE_2021), a genome-scale metabolic model of Clostridioides difficile 630. It holds 285 reactions and 149 genes.

- H2O + N-Acyl-L-aspartate <-> L-Aspartate + Carboxylic acid in the cytosol. N-Acyl-L-aspartate amidohydrolase (EC 3.5.1.15), encoded by 272563.8.peg.1472.
- FAD + L-Aspartate <-> FADH2 + Iminoaspartate in the cytosol. Aspartate oxidase, no gene assigned.
- Citrate <-> Isocitrate in the cytosol. citrate hydroxymutase (EC 4.2.1.3), encoded by 272563.8.peg.871.
- CoA + Myristoyl-ACP <-> Myristoyl-CoA + ACP in the cytosol. [Acyl-carrier-protein] acetyltransferase, encoded by 272563.8.peg.1240.
- CoA + H+ + Octodecanoyl-ACP <-> strcoa + ACP in the cytosol. stearyl-ACP:[acyl-carrier-protein] transferase (EC 2.3.1.3), encoded by 272563.8.peg.1240.
- CoA + 2 H+ + 13-methyl-tetra-decanoyl-ACP <-> fa3coa + ACP in the cytosol. 13-methyl-tetra-decanoyl-ACP:[acyl-carrier-protein] transferase (EC 2.3.1.0), encoded by 272563.8.peg.1240.
- 2-Methylbutyryl-CoA + ACP <-> CoA + H+ + 2-methylbutyryl-ACP in the cytosol. 2-methylbutanoyl-CoA:[acyl-carrier-protein] transferase (EC 2.3.1.0), encoded by 272563.8.peg.1240.
- Malonyl-acyl-carrierprotein- + 2-methylbutyryl-ACP -> CO2 + ACP + 4-methyl-3-oxo-hexanoyl-ACP in the cytosol. 4-methyl-3-oxo-hexanoyl-ACP:malonyl-[acyl-carrier-protein] C-acyltransferase (decarboxylating) (EC 2.3.1.0), encoded by 272563.8.peg.1238 and 272563.8.peg.1243.
- Isobutyryl-CoA + ACP <-> CoA + H+ + isobutyryl-ACP in the cytosol. 2-methylpropionyl-CoA:[acyl-carrier-protein] transferase (EC 2.3.1.0), encoded by 272563.8.peg.1240.
- Malonyl-acyl-carrierprotein- + isobutyryl-ACP -> CO2 + ACP + 4-methyl-3-oxo-pentanoyl-ACP in the cytosol. 2-methylpropionyl-ACP:malonyl-[acyl-carrier-protein] C-acyltransferase (decarboxylating) (EC 2.3.1.0), encoded by 272563.8.peg.1238 and 272563.8.peg.1243.
- CoA + 2 H+ + 14-methyl-hexa-decanoyl-ACP <-> fa12coa + ACP in the cytosol. 14-methyl-hexa-decanoyl-ACP:[acyl-carrier-protein] transferase (EC 2.3.1.0), encoded by 272563.8.peg.1240.
- CoA + 2 H+ + 12-methyl-tetra-decanoyl-ACP <-> fa4coa + ACP in the cytosol. 12-methyl-tetra-decanoyl-ACP:[acyl-carrier-protein] transferase (EC 2.3.1.0), encoded by 272563.8.peg.1240.
- CoA + 2 H+ + 12-methyl-tridecanoyl-ACP <-> fa1coa + ACP in the cytosol. 12-methyl-tridecanoyl-ACP:[acyl-carrier-protein] transferase (EC 2.3.1.0), encoded by 272563.8.peg.1240.
- CoA + 2 H+ + 15-methyl-hexa-decanoyl-ACP <-> fa11coa + ACP in the cytosol. 15-methyl-hexa-decanoyl-ACP:[acyl-carrier-protein] transferase (EC 2.3.1.0), encoded by 272563.8.peg.1240.
- CoA + 2 H+ + 14-methyl-pentadecanoyl-ACP <-> fa6coa + ACP in the cytosol. 14-methyl-pentadecanoyl-ACP:[acyl-carrier-protein] transferase (EC 2.3.1.0), encoded by 272563.8.peg.1240.
- Isovaleryl-CoA + ACP <-> CoA + H+ + isovaleryl-ACP in the cytosol. 3-methylbutanoyl-CoA:[acyl-carrier-protein] transferase (EC 2.3.1.0), encoded by 272563.8.peg.1240.
- Malonyl-acyl-carrierprotein- + isovaleryl-ACP -> CO2 + ACP + 5-methyl-3-oxo-hexanoyl-ACP in the cytosol. 3-methylbutanoyl-ACP:malonyl-[acyl-carrier-protein] C-acyltransferase (decarboxylating) (EC 2.3.1.0), encoded by 272563.8.peg.1238 and 272563.8.peg.1243.
- Malonyl-acyl-carrierprotein- + 7-methyl-octanoyl-ACP -> CO2 + ACP + 9-methyl-3-oxo-decanoyl-ACP in the cytosol. 7-methyl-octanoyl-ACP:malonyl-[acyl-carrier-protein] C-acyltransferase (decarboxylating) (EC 2.3.1.0), encoded by 272563.8.peg.1238 and 272563.8.peg.1243.
- Malonyl-acyl-carrierprotein- + 6-methyl-octanoyl-ACP -> CO2 + ACP + 8-methyl-3-oxo-decanoyl-ACP in the cytosol. 6-methyl-octanoyl-ACP:malonyl-[acyl-carrier-protein] C-acyltransferase (decarboxylating) (EC 2.3.1.0), encoded by 272563.8.peg.1238 and 272563.8.peg.1243.
- UDP-glucose + 1,2-Dianteisopentadecanoyl-sn-glycerol <-> UDP + Monoglucosyl-1,2 dianteisopentadecanoylglycerol in the cytosol. anteisopentadecanoyl-UDP-glucosyltransferase (monoglucosyl), encoded by 272563.8.peg.2852.
- UDP-glucose + Monoglucosyl-1,2 dianteisopentadecanoylglycerol <-> UDP + Diglucosyl-1,2 dianteisopentadecanoylglycerol in the cytosol. anteisopentadecanoyl-UDP-glucosyltransferase (diglucosyl), encoded by 272563.8.peg.2852.
- H2O + Deoxylimonate <-> H+ + Deoxylimononic acid D-ring-lactone in the cytosol. Deoxylimonate A-ring-lactonohydrolase (EC 3.1.1.46), encoded by 272563.8.peg.1647 or 272563.8.peg.618.
- Malonyl-acyl-carrierprotein- + 13-methyl-tetra-decanoyl-ACP -> CO2 + ACP + 15-methyl-3-oxo-hexa-decanoyl-ACP in the cytosol. 13-methyl-tetra-decanoyl-ACP:malonyl-[acyl-carrier-protein] C-acyltransferase (decarboxylating) (EC 2.3.1.0), encoded by 272563.8.peg.1238 and 272563.8.peg.1243.
- CMP-N-acetylneuraminate + GT1a <-> CMP + H+ + GQ1 in the cytosol. alpha-2,8-sialyltransferase (EC 2.4.99.8), encoded by 272563.8.peg.1264.
- Neu5Ac + GT1b <-> H2O + GQ1 in the cytosol. Acylneuraminyl hydrolase (EC 3.2.1.18), encoded by 272563.8.peg.409 or 272563.8.peg.856.
- Malonyl-acyl-carrierprotein- + 11-methyl-dodecanoyl-ACP -> CO2 + ACP + 13-methyl-3-oxo-tetra-decanoyl-ACP in the cytosol. 11-methyl-dodecanoyl-ACP:malonyl-[acyl-carrier-protein] C-acyltransferase (decarboxylating) (EC 2.3.1.0), encoded by 272563.8.peg.1238 and 272563.8.peg.1243.
- ATP + Nucleoside phosphate -> ADP + NDP in the cytosol. ATP:nucleoside-phosphate phosphotransferase (EC 2.7.4.4), encoded by 272563.8.peg.2713.
- H2O + 2-dodecanoyl-sn-glycerol 3-phosphate <-> 2 H+ + Glycerol-3-phosphate + ddca in the cytosol. Lysophospholipase L2 (2-acylglycerophosphotidate, n-C12:0) (EC 3.1.1.5), encoded by 272563.8.peg.1645.
- Glycerol-3-phosphate + CDP-1,2-diisopentadecanoylglycerol <-> CMP + Diisopentadecanoylphosphatidylglycerophosphate in the cytosol. isopentadecanoyl-CDPdiacylglycerol:sn-glycerol-3-phosphate 3-phosphatidyltransferase (EC 2.7.8.5), encoded by 272563.8.peg.1394.
- H2O + 2-octadec-11-enoyl-sn-glycerol 3-phosphate <-> 2 H+ + Glycerol-3-phosphate + octadecenoate in the cytosol. Lysophospholipase L2 (2-acylglycerophosphotidate, n-C18:1) (EC 3.1.1.5), encoded by 272563.8.peg.1645.
- H2O + Glycerophosphoglycerol <-> H+ + Glycerol-3-phosphate + Glycerol in the cytosol. Glycerophosphodiester phosphodiesterase (Glycerophosphoglycerol) (EC 3.1.4.46), encoded by 272563.8.peg.1473 or 272563.8.peg.1743.
- Glycerol-3-phosphate + CDP-1,2-dianteisopentadecanoylglycerol <-> CMP + Dianteisopentadecanoylphosphatidylglycerophosphate in the cytosol. anteisopentadecanoyl-CDPdiacylglycerol:sn-glycerol-3-phosphate 3-phosphatidyltransferase (EC 2.7.8.5), encoded by 272563.8.peg.1394.
- H2O + 1-hexadecanoyl-sn-glycerol 3-phosphate <-> 2 H+ + Glycerol-3-phosphate + Palmitate in the cytosol. Lysophospholipase L1 (2-acylglycerophosphotidate, n-C16:0) (periplasm) (EC 3.1.1.5), no gene assigned.
- Glycerol-3-phosphate + CDP-1,2-dihexadecanoylglycerol <-> CMP + Phosphatidylglycerophosphate dihexadecanoyl in the cytosol. Phosphatidylglycerol synthase (n-C16:0) (EC 2.7.8.5), encoded by 272563.8.peg.1394.
- 0.005 Phosphatidylglycerol dioctadecanoyl + 0.005 Phosphatidylglycerophosphate ditetradecanoyl + 0.005 Phosphatidylglycerophosphate dihexadecanoyl + 0.005 Diglucosyl-1,2 dipalmitoylglycerol + 0.005 Diglucosyl-1,2 dimyristoylglycerol + 0.005 Monoglucosyl-1,2 dipalmitoylglycerol + 0.005 Monoglucosyl-1,2 dimyristoylglycerol -> Lipid in the cytosol. Lipid composition, no gene assigned.
- 0.2 Cell Wall polymer + 0.2 Cofactor Pool + 20 H2O + 20 ATP + 0.05 Lipid + 0.4 Protein biosynthesis + 0.05 DNA replication + 0.15 RNA transcription -> 20 ADP + 20 Phosphate + Biomass in the cytosol. Biomass Reaction, no gene assigned.
- Glycerol-3-phosphate + CDP-1,2-dioctadec-11-enoylglycerol <-> CMP + Phosphatidylglycerophosphate dioctadec-11-enoyl in the cytosol. Phosphatidylglycerol synthase (n-C18:1) (EC 2.7.8.5), encoded by 272563.8.peg.1394.
- H2O + 2-octadecanoyl-sn-glycerol 3-phosphate <-> 2 H+ + Glycerol-3-phosphate + ocdca in the cytosol. Lysophospholipase L2 (2-acylglycerophosphotidate, n-C18:0) (EC 3.1.1.5), encoded by 272563.8.peg.1645.
- Glycerol-3-phosphate + CDP-1,2-diisohexadecanoylglycerol <-> CMP + Diisohexadecanoylphosphatidylglycerophosphate in the cytosol. isohexadecanoyl-CDPdiacylglycerol:sn-glycerol-3-phosphate 3-phosphatidyltransferase (EC 2.7.8.5), encoded by 272563.8.peg.1394.
- H2O + 2-hexadec-9-enoyl-sn-glycerol 3-phosphate <-> 2 H+ + Glycerol-3-phosphate + hexadecenoate in the cytosol. Lysophospholipase L2 (2-acylglycerophosphotidate, n-C16:1) (EC 3.1.1.5), encoded by 272563.8.peg.1645.
- Glycerol-3-phosphate + CDP-1,2-dioctadecanoylglycerol <-> CMP + Phosphatidylglycerophosphate dioctadecanoyl in the cytosol. Phosphatidylglycerol synthase (n-C18:0) (EC 2.7.8.5), encoded by 272563.8.peg.1394.
- H2O + 2-hexadecanoyl-sn-glycerol 3-phosphate <-> 2 H+ + Glycerol-3-phosphate + Palmitate in the cytosol. Lysophospholipase L2 (2-acylglycerophosphotidate, n-C16:0) (EC 3.1.1.5), encoded by 272563.8.peg.1645.
- Glycerol-3-phosphate + CDP-1,2-ditetradec-7-enoylglycerol <-> CMP + Phosphatidylglycerophosphate ditetradec-7-enoyl in the cytosol. Phosphatidylglycerol synthase (n-C14:1) (EC 2.7.8.5), encoded by 272563.8.peg.1394.
- H2O + 2-tetradecanoyl-sn-glycerol 3-phosphate <-> 2 H+ + Glycerol-3-phosphate + Myristic acid in the cytosol. Lysophospholipase L2 (2-acylglycerophosphotidate, n-C14:0) (EC 3.1.1.5), encoded by 272563.8.peg.1645.
- Glycerol-3-phosphate + CDP-1,2-dianteisoheptadecanoylglycerol <-> CMP + Dianteisoheptadecanoylphosphatidylglycerophosphate in the cytosol. anteisoheptadecanoyl-CDPdiacylglycerol:sn-glycerol-3-phosphate 3-phosphatidyltransferase (EC 2.7.8.5), encoded by 272563.8.peg.1394.
- Glycerol-3-phosphate + CDP-1,2-ditetradecanoylglycerol <-> CMP + Phosphatidylglycerophosphate ditetradecanoyl in the cytosol. Phosphatidylglycerol synthase (n-C14:0) (EC 2.7.8.5), encoded by 272563.8.peg.1394.
- Glycerol-3-phosphate + CDP-1,2-diisoheptadecanoylglycerol <-> CMP + Diisoheptadecanoylphosphatidylglycerophosphate in the cytosol. isoheptadecanoyl-CDPdiacylglycerol:sn-glycerol-3-phosphate 3-phosphatidyltransferase (EC 2.7.8.5), encoded by 272563.8.peg.1394.
- Glycerol-3-phosphate + CDP-1,2-diisotetradecanoylglycerol <-> CMP + Diisotetradecanoylphosphatidylglycerophosphate in the cytosol. isotetradecanoyl-CDPdiacylglycerol:sn-glycerol-3-phosphate 3-phosphatidyltransferase (EC 2.7.8.5), encoded by 272563.8.peg.1394.
- H2O + 1-tetradecanoyl-sn-glycerol 3-phosphate <-> H+ + Glycerol-3-phosphate + Myristic acid in the cytosol. Lysophospholipase L1 (2-acylglycerophosphotidate, n-C14:0) (periplasm) (EC 3.1.1.5), no gene assigned.
- Glycerol-3-phosphate + CDP-1,2-didodecanoylglycerol <-> CMP + Phosphatidylglycerophosphate didodecanoyl in the cytosol. Phosphatidylglycerol synthase (n-C12:0) (EC 2.7.8.5), encoded by 272563.8.peg.1394.
- Glycerol-3-phosphate + CDP-1,2-dihexadec-9-enoylglycerol <-> CMP + Phosphatidylglycerophosphate dihexadec-9-enoyl in the cytosol. Phosphatidylglycerol synthase (n-C16:1) (EC 2.7.8.5), encoded by 272563.8.peg.1394.
- H2O + 2-Acyl-sn-glycero-3-phosphoethanolamine tetradecanoyl <-> H+ + Glycerophosphoethanolamine + Myristic acid in the cytosol. Lysophospholipase L2 (2-acylglycerophosphoethanolamine, n-C14:0) (EC 3.1.1.5), encoded by 272563.8.peg.1645.
- H2O + 2-Acyl-sn-glycero-3-phosphoethanolamine dodecanoyl <-> H+ + Glycerophosphoethanolamine + ddca in the cytosol. Lysophospholipase L2 (2-acylglycerophosphoethanolamine, n-C12:0) (EC 3.1.1.5), encoded by 272563.8.peg.1645.
- H2O + 2-Acyl-sn-glycero-3-phosphoethanolamine (n-C16:0) <-> H+ + Palmitate + Glycerophosphoethanolamine in the cytosol. Lysophospholipase L2 (2-acylglycerophosphoethanolamine, n-C16:0) (EC 3.1.1.5), encoded by 272563.8.peg.1645.
- H2O + 2-Acyl-sn-glycero-3-phosphoglycerol hexadecanoyl <-> H+ + Palmitate + Glycerophosphoglycerol in the cytosol. Lysophospholipase L2 (2-acylglycerophosphoglycerol, n-C16:0) (EC 3.1.1.5), encoded by 272563.8.peg.1645.
- H2O + 1,2-dihexadecanoyl-sn-glycerol 3-phosphate <-> H+ + Palmitate + 1-hexadecanoyl-sn-glycerol 3-phosphate in the cytosol. Phospholipase A2 (phosphatidate, n-C16:0) (periplasm) (EC 3.1.1.4), no gene assigned.
- 2 NADPH + 3 H+ + Malonyl-CoA + Palmitate -> H2O + 2 NADP + CoA + CO2 + ocdca in the cytosol. fatty acid synthase (n-C18:0), no gene assigned.
- H2O + 2-Acyl-sn-glycero-3-phosphoethanolamine (n-C18:0) <-> H+ + Glycerophosphoethanolamine + ocdca in the cytosol. Lysophospholipase L2 (2-acylglycerophosphoethanolamine, n-C18:0) (EC 3.1.1.5), encoded by 272563.8.peg.1645.
- H2O + 2-Acyl-sn-glycero-3-phosphoethanolamine octadec-11-enoyl <-> H+ + Glycerophosphoethanolamine + octadecenoate in the cytosol. Lysophospholipase L2 (2-acylglycerophosphoethanolamine, n-C18:1) (EC 3.1.1.5), encoded by 272563.8.peg.1645.
- H2O + 2-Acyl-sn-glycero-3-phosphoethanolamine hexadec-9-enoyl <-> H+ + Glycerophosphoethanolamine + hexadecenoate in the cytosol. Lysophospholipase L2 (2-acylglycerophosphoethanolamine, n-C16:1) (EC 3.1.1.5), encoded by 272563.8.peg.1645.
- ATP + CoA + hexadecenoate -> PPi + AMP + Hexadecenoyl-CoA in the cytosol. fatty-acid--CoA ligase (hexadecenoate), peroxisomal, encoded by 272563.8.peg.3114.
- H2O + 2-Acyl-sn-glycero-3-phosphoglycerol hexadec-9-enoyl <-> H+ + Glycerophosphoglycerol + hexadecenoate in the cytosol. Lysophospholipase L2 (2-acylglycerophosphoglycerol, n-C16:1) (EC 3.1.1.5), encoded by 272563.8.peg.1645.
- H2O + 2-Acyl-sn-glycero-3-phosphoglycerol dodecanoyl <-> H+ + ddca + Glycerophosphoglycerol in the cytosol. Lysophospholipase L2 (2-acylglycerophosphoglycerol, n-C12:0) (EC 3.1.1.5), encoded by 272563.8.peg.1645.
- H2O + 1-Acyl-sn-glycero-3-phosphoglycerol octadecanoyl <-> H+ + ocdca + Glycerophosphoglycerol in the cytosol. Lysophospholipase L1 (2-acylglycerophosphoglycerol, n-C18:0) (periplasm) (EC 3.1.1.5), no gene assigned.
- H2O + 2-Acyl-sn-glycero-3-phosphoglycerol octadecanoyl <-> H+ + ocdca + Glycerophosphoglycerol in the cytosol. Lysophospholipase L2 (2-acylglycerophosphoglycerol, n-C18:0) (EC 3.1.1.5), encoded by 272563.8.peg.1645.
- H2O + Phosphatidylglycerol dioctadecanoyl <-> H+ + ocdca + 2-Acyl-sn-glycero-3-phosphoglycerol octadecanoyl in the cytosol. Phospholipase A1 (phosphatidylglycerol, n-C18:0) (periplasm) (EC 3.1.1.32), no gene assigned.
- H2O + Phosphatidylglycerol dioctadecanoyl <-> H+ + ocdca + 1-Acyl-sn-glycero-3-phosphoglycerol octadecanoyl in the cytosol. Phospholipase A2 (phosphatidylglycerol, n-C18:0) (periplasm) (EC 3.1.1.4), no gene assigned.
- H2O + 2-Acyl-sn-glycero-3-phosphoglycerol tetradecanoyl <-> H+ + Glycerophosphoglycerol + Myristic acid in the cytosol. Lysophospholipase L2 (2-acylglycerophosphoglycerol, n-C14:0) (EC 3.1.1.5), encoded by 272563.8.peg.1645.
- H2O + 2-Acyl-sn-glycero-3-phosphoglycerol octadec-11-enoyl <-> H+ + Glycerophosphoglycerol + octadecenoate in the cytosol. Lysophospholipase L2 (2-acylglycerophosphoglycerol, n-C18:1) (EC 3.1.1.5), encoded by 272563.8.peg.1645.
- ATP + CoA + octadecenoate -> PPi + AMP + Octadecenoyl-CoA in the cytosol. fatty-acid--CoA ligase (octadecenoate), encoded by 272563.8.peg.3114.
- H2O + 1,2-ditetradecanoyl-sn-glycerol 3-phosphate <-> 2 H+ + Myristic acid + 1-tetradecanoyl-sn-glycerol 3-phosphate in the cytosol. Phospholipase A2 (phosphatidate, n-C14:0) (periplasm) (EC 3.1.1.4), no gene assigned.
- H2O + 1,2-ditetradecanoyl-sn-glycerol 3-phosphate <-> H+ + Myristic acid + 2-tetradecanoyl-sn-glycerol 3-phosphate in the cytosol. Phospholipase A1 (phosphatidate, n-C14:0) (periplasm) (EC 3.1.1.32), no gene assigned.
- 12 NADPH + Acetyl-CoA + 17 H+ + 6 Malonyl-CoA <-> 5 H2O + 12 NADP + 7 CoA + 6 CO2 + Myristic acid in the cytosol. b-ketoacyl synthetase (n-C14:0), no gene assigned.
- 7 H2O + ATP + 7 NAD + 8 CoA + 6 FAD + hexadecenoate -> 7 NADH + PPi + AMP + 8 Acetyl-CoA + 2 H+ + 6 FADH2 in the cytosol. Fatty acid oxidation (n-C16:1), no gene assigned.
- CO2 + Acetyl-CoA + H+ + Reducedferredoxin <-> CoA + Pyruvate + Oxidizedferredoxin in the cytosol. pyruvate ferredoxin oxidoreductase (EC 1.2.7.1), encoded by 272563.8.peg.2806.
- TPP + ALCTT <-> Pyruvate + 2-Hydroxyethyl-ThPP in the cytosol. 2-Acetolactate pyruvate-lyase (carboxylating) (EC 2.2.1.6), encoded by 272563.8.peg.1641.
- 2-Oxobutyrate + 2-Hydroxyethyl-ThPP <-> TPP + 2-Aceto-2-hydroxybutanoate in the cytosol. (S)-2-Aceto-2-hydroxybutanoate pyruvate-lyase (carboxylating) (EC 2.2.1.6), encoded by 272563.8.peg.1641.
- 3 H2O + H2S + 3 Oxidizedferredoxin <-> 6 H+ + Sulfite + 3 Reducedferredoxin in the cytosol. sulphite reductase (EC 1.8.7.1), encoded by 272563.8.peg.2550.
- CoA + 3-Methyl-2-oxobutanoate + 2 Oxidizedferredoxin -> CO2 + H+ + Isobutyryl-CoA + 2 Reducedferredoxin in the cytosol. 2-oxoisovalerate ferredoxin reductase, encoded by 272563.8.peg.2313 and 272563.8.peg.2314.
- CoA + p-hydroxyphenylpyruvate + 2 Oxidizedferredoxin -> CO2 + 4-Hydroxyphenylacetyl-CoA + 2 Reducedferredoxin in the cytosol. indolepyruvate ferredoxin oxidoreductase (hydroxyphenylpyvurate), encoded by 272563.8.peg.2313 and 272563.8.peg.2314.
- CoA + Phenylpyruvate + 2 Oxidizedferredoxin -> CO2 + H+ + Phenylacetyl-CoA + 2 Reducedferredoxin in the cytosol. indolepyruvate ferredoxin oxidoreductase (phenylpyvurate), encoded by 272563.8.peg.2497.
- Acetyl-CoA + Carboxybiotin-carboxyl-carrier protein -> Malonyl-CoA + Holo-[carboxylase] in the cytosol. Acetyl-CoA:carbon-dioxide ligase (ADP-forming) (EC 6.4.1.2), encoded by 272563.8.peg.2032 and 272563.8.peg.2033.
- 15 NADPH + Acetyl-CoA + 22 H+ + 8 Malonyl-CoA -> 7 H2O + 15 NADP + 9 CoA + 8 CO2 + octadecenoate in the cytosol. b-ketoacyl synthetase (n-C18:1), no gene assigned.
- 14 NADPH + Acetyl-CoA + 20 H+ + 7 Malonyl-CoA -> 6 H2O + 14 NADP + 8 CoA + 7 CO2 + Palmitate in the cytosol. b-ketoacyl synthetase (palmitate, n-C16:0), no gene assigned.
- H2O + 1,2-dihexadecanoyl-sn-glycerol 3-phosphate <-> H+ + Palmitate + 2-hexadecanoyl-sn-glycerol 3-phosphate in the cytosol. Phospholipase A1 (phosphatidate, n-C16:0) (periplasm) (EC 3.1.1.32), no gene assigned.
- 13 NADPH + Acetyl-CoA + 19 H+ + 7 Malonyl-CoA -> 6 H2O + 13 NADP + 8 CoA + 7 CO2 + hexadecenoate in the cytosol. b-ketoacyl synthetase (n-C16:1), no gene assigned.
- ATP + H2CO3 + Holo-[carboxylase] -> ADP + Phosphate + H+ + Carboxybiotin-carboxyl-carrier protein in the cytosol. biotin-carboxyl-carrier-protein:carbon-dioxide ligase (ADP-forming) (EC 6.3.4.14), encoded by 272563.8.peg.2034 and 272563.8.peg.2035 and 272563.8.peg.3728.
- Acetyl-CoA + Maltose -> CoA + Acetyl-maltose in the cytosol. Acetyl-CoA:maltose O-acetyltransferase (EC 2.3.1.79), encoded by 272563.8.peg.911.
- 0.005 ATP + 0.005 NAD + 0.005 NADH + 0.005 NADPH + 0.005 NADP + 0.005 ADP + 0.5 Phosphate + 0.0005 CoA + 0.005 PPi + 0.0005 FAD + 0.005 Acetyl-CoA + 0.005 Mn2+ + 0.005 GDP + 0.005 GTP + 0.005 Ca2+ + 0.005 Cl- + 0.005 BIOT + 0.005 Nicotinamide + 0.005 Co2+ + 0.005 K+ + 0.005 Riboflavin + 0.005 Mg + 0.005 Pyridoxol + 0.005 Thiamin + 0.005 Folate + 0.005 ABEE + 0.005 PAN + 0.005 Na+ + 0.005 Fe2+ -> Cofactor Pool in the cytosol. Cofactor Pool, no gene assigned.
- H2O + 4-Coumaroyl-CoA <-> Acetyl-CoA + p-Hydroxybenzaldehyde in the cytosol. Enoyl-CoA hydratase/aldolase, no gene assigned.
- NAD + 4-Hydroxy-benzylalcohol <-> NADH + H+ + p-Hydroxybenzaldehyde in the cytosol. 4-hydroxy-benzyl-alcohol dehydrogenase, no gene assigned.
- ATP + 1,2-Diacyl-sn-glycerol ditetradec-7-enoyl -> ADP + 1,2-ditetradec-7-enoyl-sn-glycerol 3-phosphate in the cytosol. diacylglycerol kinase (n-C14:1) (EC 2.7.1.107), encoded by 272563.8.peg.2559.
- CTP + 1,2-ditetradec-7-enoyl-sn-glycerol 3-phosphate <-> PPi + H+ + CDP-1,2-ditetradec-7-enoylglycerol in the cytosol. CDP-diacylglycerol synthetase (n-C14:1) (EC 2.7.7.41), encoded by 272563.8.peg.2247.
- ATP + 1,2-Dianteisoheptadecanoyl-sn-glycerol -> ADP + 1,2-dianteisoheptadecanoyl-sn-glycerol 3-phosphate in the cytosol. anteisoheptadecanoyl-Diacylglycerol kinase (EC 2.7.1.107), encoded by 272563.8.peg.2559.
- CTP + 1,2-dianteisoheptadecanoyl-sn-glycerol 3-phosphate <-> PPi + H+ + CDP-1,2-dianteisoheptadecanoylglycerol in the cytosol. anteisoheptadecanoyl-phosphatidate cytidylyltransferase (EC 2.7.7.41), encoded by 272563.8.peg.2247.
- H2S2O3 + O-Acetyl-L-serine + trdrd -> Acetate + H+ + Sulfite + L-Cysteine + trdox in the cytosol. O3-acetyl-L-serine:thiosulfate 2-amino-2-carboxyethyltransferase (reducing, L-cysteine-forming) (EC 2.5.1.47, 2.5.1.49), encoded by 272563.8.peg.1670.
- ATP + L-Tyrosine + L-Cysteine + 1-deoxy-D-xylulose5-phosphate -> H2O + CO2 + PPi + AMP + L-Alanine + 2 H+ + 4-Methyl-5--2-phosphoethyl-thiazole + 4-Hydroxy-benzylalcohol in the cytosol. thiazole phosphate synthesis, encoded by 272563.8.peg.1781 and 272563.8.peg.1782.
- Phosphate + Glycine + H+ + trdrd <-> H2O + NH3 + Acetylphosphate + trdox in the cytosol. Glycine reductase (EC 1.21.4.2), encoded by 272563.8.peg.2469.
- NADH + H+ + Menaquinone 8 -> NAD + Menaquinol 8 in the cytosol. NADH dehydrogenase (menaquinone-8 & 0 protons) (EC 1.6.5.3), encoded by 272563.8.peg.1886 or 272563.8.peg.2663.
- NADH + H+ + 2-Demethylmenaquinone 8 <-> NAD + 2-Demethylmenaquinol 8 in the cytosol. quinone reductase (EC 1.6.5.2, 1.6.5.3), encoded by 272563.8.peg.1886 or 272563.8.peg.2663.
- NAD + (R)-Mandelate <-> NADH + H+ + Benzoylformate in the cytosol. (R)-mandelate dehydrogenase (EC 1.1.1.379, 1.2.1.-), encoded by 272563.8.peg.3377.
- Malonyl-acyl-carrierprotein- + 4-methyl-pentanoyl-ACP -> CO2 + ACP + 6-methyl-3-oxo-heptanoyl-ACP in the cytosol. 4-methyl-pentanoyl-ACP:malonyl-[acyl-carrier-protein] C-acyltransferase (decarboxylating) (EC 2.3.1.0), encoded by 272563.8.peg.1238 and 272563.8.peg.1243.
- UDP-glucose + 1,2-Dianteisoheptadecanoyl-sn-glycerol <-> UDP + Monoglucosyl-1,2 dianteisoheptadecanoylglycerol in the cytosol. anteisoheptadecanoyl-UDP-glucosyltransferase (monoglucosyl), encoded by 272563.8.peg.2852.
- UDP-glucose + Monoglucosyl-1,2 dianteisoheptadecanoylglycerol <-> UDP + Diglucosyl-1,2 dianteisoheptadecanoylglycerol in the cytosol. anteisoheptadecanoyl-UDP-glucosyltransferase (diglucosyl), encoded by 272563.8.peg.2852.
- NADH + 2 H+ + Riboflavin <-> NAD + Reduced riboflavin in the cytosol. reduced-riboflavin:NAD+ oxidoreductase (EC 1.5.1.30, 1.5.1.41), encoded by 272563.8.peg.757.
- H2O + L-2-Lysophosphatidylethanolamine -> H+ + Glycerophosphoethanolamine + octadecenoate in the cytosol. Lysophospholipase L1 (2-acylglycerophosphoethanolamine, n-C18:1) (periplasm) (EC 3.1.1.5), no gene assigned.
- NADP + H+ + dTDP -> NAD + TTP in the cytosol. NAD kinase (dTTP) (EC 2.7.1.23), encoded by 272563.8.peg.1101.
- H2O + 2 ATP + 0.5 dATP + 0.308 dGTP + 0.176 dCTP + 0.454 TTP -> 2 ADP + 2 Phosphate + PPi + DNA replication in the cytosol. DNA replication, no gene assigned.
- L-Lactate + Ubiquinone-8 -> Pyruvate + Ubiquinol-8 in the cytosol. lactate oxidation (EC 1.1.2.3), encoded by 272563.8.peg.2278.
- Malonyl-acyl-carrierprotein- + 6-methyl-heptanoyl-ACP -> CO2 + ACP + 8-methyl-3-oxo-nonanoyl-ACP in the cytosol. 6-methyl-heptanoyl-ACP:malonyl-[acyl-carrier-protein] C-acyltransferase (decarboxylating) (EC 2.3.1.0), encoded by 272563.8.peg.1238 and 272563.8.peg.1243.
- ATP + 1,2-Diisopentadecanoyl-sn-glycerol -> ADP + 1,2-diisopentadecanoyl-sn-glycerol 3-phosphate in the cytosol. isopentadecanoyl-Diacylglycerol kinase (EC 2.7.1.107), encoded by 272563.8.peg.2559.
- CTP + 1,2-diisopentadecanoyl-sn-glycerol 3-phosphate <-> PPi + H+ + CDP-1,2-diisopentadecanoylglycerol in the cytosol. isopentadecanoyl-phosphatidate cytidylyltransferase (EC 2.7.7.41), encoded by 272563.8.peg.2247.
- H2O + H+ + Biuret <-> CO2 + NH3 + Urea in the cytosol. Biuret amidohydrolase (EC 3.5.1.84), encoded by 272563.8.peg.1842 or 272563.8.peg.2709.
- ATP + 1,2-Diacyl-sn-glycerol dioctadec-11-enoyl -> ADP + 1,2-dioctadec-11-enoyl-sn-glycerol 3-phosphate in the cytosol. diacylglycerol kinase (n-C18:1) (EC 2.7.1.107), encoded by 272563.8.peg.2559.
- CTP + 1,2-dioctadec-11-enoyl-sn-glycerol 3-phosphate <-> PPi + H+ + CDP-1,2-dioctadec-11-enoylglycerol in the cytosol. CDP-diacylglycerol synthetase (n-C18:1) (EC 2.7.7.41), encoded by 272563.8.peg.2247.
- H2O + Taurodeoxycholate <-> Taurine + Deoxycholate in the cytosol. Taurodeoxycholate amidohydrolase (EC 3.5.1.24), encoded by 272563.8.peg.1023 or 272563.8.peg.1086 or 272563.8.peg.1087 or 272563.8.peg.1088 or 272563.8.peg.1099 or 272563.8.peg.121 or 272563.8.peg.1370 or 272563.8.peg.1993 or 272563.8.peg.2299 or 272563.8.peg.2302 or 272563.8.peg.2520 or 272563.8.peg.2862 or 272563.8.peg.2888 or 272563.8.peg.2911 or 272563.8.peg.2913 or 272563.8.peg.2916 or 272563.8.peg.2918 or 272563.8.peg.2921 or 272563.8.peg.2922 or 272563.8.peg.2923 or 272563.8.peg.2926 or 272563.8.peg.3024 or 272563.8.peg.3343 or 272563.8.peg.821.
- H2O + Glycodeoxycholate <-> Glycine + Deoxycholate in the cytosol. Glycodeoxycholate amidohydrolase (EC 3.5.1.24), encoded by 272563.8.peg.1023 or 272563.8.peg.1086 or 272563.8.peg.1087 or 272563.8.peg.1088 or 272563.8.peg.1099 or 272563.8.peg.121 or 272563.8.peg.1370 or 272563.8.peg.1993 or 272563.8.peg.2299 or 272563.8.peg.2302 or 272563.8.peg.2520 or 272563.8.peg.2862 or 272563.8.peg.2888 or 272563.8.peg.2911 or 272563.8.peg.2913 or 272563.8.peg.2916 or 272563.8.peg.2918 or 272563.8.peg.2921 or 272563.8.peg.2922 or 272563.8.peg.2923 or 272563.8.peg.2926 or 272563.8.peg.3024 or 272563.8.peg.3343 or 272563.8.peg.821.
- H+ + dATP + GMP -> GDP + dADP in the cytosol. guanylate kinase (GMP:dATP), encoded by 272563.8.peg.2713.
- NAD + 5beta-Cholestane-3alpha,7alpha,26-triol <-> NADH + H+ + 3alpha,7alpha-Dihydroxy-5beta-cholestan-26-al in the cytosol. alcohol dehydrogenase (EC 1.1.1.1), encoded by 272563.8.peg.3111 or 272563.8.peg.3150 or 272563.8.peg.3249 or 272563.8.peg.354.
- UDP-glucose + 1,2-Diisotetradecanoyl-sn-glycerol <-> UDP + Monoglucosyl-1,2 diisotetradecanoylglycerol in the cytosol. isotetradecanoyl-UDP-glucosyltransferase (monoglucosyl), encoded by 272563.8.peg.2852.
- UDP-glucose + Monoglucosyl-1,2 diisotetradecanoylglycerol <-> UDP + Diglucosyl-1,2 diisotetradecanoylglycerol in the cytosol. isotetradecanoyl-UDP-glucosyltransferase (diglucosyl), encoded by 272563.8.peg.2852.
- Malonyl-acyl-carrierprotein- + 8-methyl-decanoyl-ACP -> CO2 + ACP + 10-methyl-3-oxo-dodecanoyl-ACP in the cytosol. 8-methyl-decanoyl-ACP:malonyl-[acyl-carrier-protein] C-acyltransferase (decarboxylating) (EC 2.3.1.0), encoded by 272563.8.peg.1238 and 272563.8.peg.1243.
- H2O + N-Methylhexanamide <-> Methanamine + Hexanoate in the cytosol. N-Methylhexanamide amidohydrolase (EC 3.5.1.39), encoded by 272563.8.peg.1481.
- H2O + NAD + Aminoacetaldehyde -> NADH + Glycine + 2 H+ in the cytosol. aldehyde dehydrogenase (aminoacetaldehyde, NAD), encoded by 272563.8.peg.2321.
- Malonyl-acyl-carrierprotein- + 9-methyl-decanoyl-ACP -> CO2 + ACP + 11-methyl-3-oxo-dodecanoyl-ACP in the cytosol. 9-methyl-decanoyl-ACP:malonyl-[acyl-carrier-protein] C-acyltransferase (decarboxylating) (EC 2.3.1.0), encoded by 272563.8.peg.1238 and 272563.8.peg.1243.
- NAD + Secondary alcohol <-> NADH + H+ + Ketone in the cytosol. Secondary_alcohol:NAD+ oxidoreductase (EC 1.1.1.1), encoded by 272563.8.peg.3111 or 272563.8.peg.3150 or 272563.8.peg.3249 or 272563.8.peg.354.
- UDP-glucose + 1,2-Diacyl-sn-glycerol dioctadecanoyl <-> UDP + Monoglucosyl-1,2 distearoylglycerol in the cytosol. stearoyl-UDP-glucosyltransferase (monoglucosyl), encoded by 272563.8.peg.2852.
- UDP-glucose + Monoglucosyl-1,2 distearoylglycerol <-> UDP + Diglucosyl-1,2 distearoylglycerol in the cytosol. stearoyl-UDP-glucosyltransferase (diglucosyl), encoded by 272563.8.peg.2852.
- NAD + D-mannitol-1-phosphate <-> NADH + H+ + D-fructose-6-phosphate in the cytosol. D-Mannitol-1-phosphate:NAD+ 5-oxidoreductase (EC 1.1.1.17), encoded by 272563.8.peg.2448 or 272563.8.peg.2448.
- ADP + D-fructose-6-phosphate <-> AMP + 2 H+ + D-fructose-1,6-bisphosphate in the cytosol. ADP:D-fructose-6-phosphate 1-phosphotransferase (EC 2.7.1.146), encoded by 272563.8.peg.320.
- D-mannose-6-phosphate <-> D-fructose-6-phosphate in the cytosol. D-mannose-6-phosphate aldose-ketose-isomerase (EC 5.3.1.8), encoded by 272563.8.peg.2613.
- D-glucose-6-phosphate <-> D-fructose-6-phosphate in the cytosol. D-glucose-6-phosphate aldose-ketose-isomerase (EC 5.3.1.9), encoded by 272563.8.peg.3438.
- H2O + D-Fructose 2,6-bisphosphate <-> Phosphate + 2 H+ + D-fructose-6-phosphate in the cytosol. beta-D-fructose-2,6-bisphosphate 2-phosphohydrolase (EC 3.1.3.46), encoded by 272563.8.peg.2660.
- Malonyl-acyl-carrierprotein- + 12-methyl-tridecanoyl-ACP -> CO2 + ACP + 14-methyl-3-oxo-pentadecanoyl-ACP in the cytosol. 12-methyl-tridecanoyl-ACP:malonyl-[acyl-carrier-protein] C-acyltransferase (decarboxylating) (EC 2.3.1.0), encoded by 272563.8.peg.1238 and 272563.8.peg.1243.
- H2O + GM2 <-> Neu5Ac + GA2 in the cytosol. neuraminidase (EC 3.2.1.18), encoded by 272563.8.peg.409 or 272563.8.peg.856.
- Neu5Ac + LacCer <-> H2O + GM3 in the cytosol. neuraminidase (EC 3.2.1.18), encoded by 272563.8.peg.409 or 272563.8.peg.856.
- H2O + GT1b <-> Neu5Ac + GD1b in the cytosol. neuraminidase (EC 3.2.1.18), encoded by 272563.8.peg.409 or 272563.8.peg.856.
- Neu5Ac + GM1 <-> H2O + GD1a in the cytosol. neuraminidase (EC 3.2.1.18), encoded by 272563.8.peg.409 or 272563.8.peg.856.
- CMP-N-acetylneuraminate + GD1a <-> CMP + H+ + GT1b in the cytosol. alpha-2,8-sialyltransferase (EC 2.4.99.8), encoded by 272563.8.peg.1264.
- CMP-N-acetylneuraminate + GM1 <-> CMP + H+ + GD1b in the cytosol. alpha-N-acetylneuraminate alpha-2,8-sialyltransferase (EC 2.4.99.8), encoded by 272563.8.peg.1264.
- ATP + 1,2-Diisohexadecanoyl-sn-glycerol -> ADP + 1,2-diisohexadecanoyl-sn-glycerol 3-phosphate in the cytosol. isohexadecanoyl-Diacylglycerol kinase (EC 2.7.1.107), encoded by 272563.8.peg.2559.